Alanine, aspartate and glutamate metabolism in Neisseria weaveri
Subsystem of KBase model GCF_900086555.1, a genome-scale metabolic model of Neisseria weaveri. It holds 13 reactions and 10 genes.
The model file names no subsystems; reactions are grouped by the subsystem or pathway that their identifiers have in BiGG, VMH, KEGG or MetaCyc, so a group may be only a fragment of its pathway.

1. Succinate-semialdehyde:NADP+ oxidoreductase, EC 1.2.1.16, 1.2.1.79
   H2O + NADP + 4-Oxobutanoate → NADPH + Succinate + 2 H+  (cytosol)
   Genes: A8Q77_RS04385

2. L-Aspartic acid:oxygen oxidoreductase (deaminating), EC 1.4.3.16, 1.4.3.2
   H2O + O2 + L-Aspartate → NH3 + H2O2 + Oxaloacetate  (cytosol)
   Genes: A8Q77_RS05710

3. L-Aspartate:2-oxoglutarate aminotransferase, EC 2.6.1.1
   2-Oxoglutarate + L-Aspartate ⇌ L-Glutamate + Oxaloacetate  (cytosol)
   Genes: A8Q77_RS02205

4. L-glutamine:D-fructose-6-phosphate isomerase (deaminating), EC 2.6.1.16
   L-Glutamine + D-fructose-6-phosphate ⇌ L-Glutamate + D-Glucosamine phosphate  (cytosol)
   Genes: A8Q77_RS08850

5. (S)-1-pyrroline-5-carboxylate:NAD+ oxidoreductase, EC 1.5.1.12
   2 H2O + NAD + 1-Pyrroline-5-carboxylate ⇌ NADH + L-Glutamate + H+  (cytosol)
   Genes: A8Q77_RS03170

6. L-Glutamate:ammonia ligase (ADP-forming), EC 6.3.1.2
   ATP + NH3 + L-Glutamate → ADP + Phosphate + L-Glutamine + H+  (cytosol)
   Genes: A8Q77_RS09930

7. L-aspartate:L-glutamine amido-ligase (AMP-forming), EC 6.3.5.4
   H2O + ATP + L-Aspartate + L-Glutamine → PPi + AMP + L-Glutamate + 2 H+ + L-Asparagine  (cytosol)

8. L-Glutamate:NADP+ oxidoreductase (deaminating), EC 1.4.1.3, 1.4.1.4
   H2O + NADP + L-Glutamate ⇌ NADPH + NH3 + 2-Oxoglutarate + H+  (cytosol)
   Genes: A8Q77_RS01910

9. L-glutamate 1-carboxy-lyase (4-aminobutanoate-forming), EC 4.1.1.15
   L-Glutamate + H+ → CO2 + GABA  (cytosol)

10. Succinate-semialdehyde:NAD+ oxidoreductase, EC 1.2.1.16, 1.2.1.24
   H2O + NAD + 4-Oxobutanoate → NADH + Succinate + 2 H+  (cytosol)
   Genes: A8Q77_RS04385

11. L-Citrulline:L-aspartate ligase (AMP-forming), EC 6.3.4.5
   ATP + L-Aspartate + Citrulline ⇌ PPi + AMP + 2 H+ + L-Argininosuccinate  (cytosol)
   Genes: A8Q77_RS00910

12. 2-(Nomega-L-arginino)succinate arginine-lyase (fumarate-forming), EC 4.3.2.1
   L-Argininosuccinate ⇌ L-Arginine + Fumarate  (cytosol)
   Genes: A8Q77_RS01900

13. L-Aspartate ammonia-lyase, EC 3.5.1.38, 4.3.1.1
   L-Aspartate ⇌ NH3 + Fumarate  (cytosol)
   Genes: A8Q77_RS01365

Genes: A8Q77_RS04385, A8Q77_RS05710, A8Q77_RS01900, A8Q77_RS08850, A8Q77_RS03170, A8Q77_RS09930, A8Q77_RS01910, A8Q77_RS02205, A8Q77_RS00910, A8Q77_RS01365